Pathway: Folate biosynthesis - Polaromonas sp. Pch-P
KEGG pathway poo00790
Organism: Polaromonas sp. Pch-P (Prokaryotes > Bacteria > Betaproteobacteria > Polaromonas)
Genes are placed on KEGG's reference pathway by orthology. The organism may not use every step.
Class: Metabolism > Metabolism of cofactors and vitamins

[Tetrahydrofolate biosynthesis, GTP => THF (module M00126, complete in this genome)]
Step 1: GTP => Formamidopyrimidine nucleoside triphosphate. GTP + H2O <=> Formamidopyrimidine nucleoside triphosphate (R00428, EC 3.5.4.16). Catalysed by GTP cyclohydrolase IA: F7R28_19920.
Step 2: Formamidopyrimidine nucleoside triphosphate => 2,5-Diaminopyrimidine nucleoside triphosphate. Formamidopyrimidine nucleoside triphosphate + H2O <=> 2,5-Diaminopyrimidine nucleoside triphosphate + Formate (R05046, EC 3.5.4.16). Catalysed by GTP cyclohydrolase IA: F7R28_19920.
Step 3: 2,5-Diaminopyrimidine nucleoside triphosphate <=> 2,5-Diamino-6-(5'-triphosphoryl-3',4'-trihydroxy-2'-oxopentyl)-amino-4-oxopyrimidine (R05048, EC 3.5.4.16). Catalysed by GTP cyclohydrolase IA: F7R28_19920.
Step 4: 2,5-Diamino-6-(5'-triphosphoryl-3',4'-trihydroxy-2'-oxopentyl)-amino-4-oxopyrimidine => 7,8-Dihydroneopterin 3'-triphosphate. 7,8-Dihydroneopterin 3'-triphosphate + H2O <=> 2,5-Diamino-6-(5'-triphosphoryl-3',4'-trihydroxy-2'-oxopentyl)-amino-4-oxopyrimidine (R04639, EC 3.5.4.16). Catalysed by GTP cyclohydrolase IA: F7R28_19920.
Step 5: 7,8-Dihydroneopterin 3'-triphosphate => Dihydroneopterin phosphate. 7,8-Dihydroneopterin 3'-triphosphate + H2O <=> Dihydroneopterin phosphate + Diphosphate (R04638, EC 3.6.1.67). Catalysed by dihydroneopterin triphosphate diphosphatase: nudB (F7R28_19930).
Step 6: Dihydroneopterin phosphate => 7,8-Dihydroneopterin. Reaction R04621. No gene is listed for this step.
* Alternative to steps 5-6: 7,8-Dihydroneopterin 3'-triphosphate => 7,8-Dihydroneopterin. 7,8-Dihydroneopterin 3'-triphosphate + 3 H2O <=> 7,8-Dihydroneopterin + 3 Orthophosphate (R04620, EC 3.1.3.1). Catalysed by alkaline phosphatase D: F7R28_11855.
Step 7: 7,8-Dihydroneopterin => 6-(Hydroxymethyl)-7,8-dihydropterin. 7,8-Dihydroneopterin <=> Glycolaldehyde + 6-(Hydroxymethyl)-7,8-dihydropterin (R03504, EC 4.1.2.25). Catalysed by 7,8-dihydroneopterin aldolase/epimerase/oxygenase: F7R28_21040.
Step 8: 6-(Hydroxymethyl)-7,8-dihydropterin => 6-Hydroxymethyl-7,8-dihydropterin diphosphate. ATP + 6-(Hydroxymethyl)-7,8-dihydropterin <=> AMP + 6-Hydroxymethyl-7,8-dihydropterin diphosphate (R03503, EC 2.7.6.3). Catalysed by 2-amino-4-hydroxy-6-hydroxymethyldihydropteridine diphosphokinase: folK (F7R28_17980).
Step 9: From the product of step 7: 6-(Hydroxymethyl)-7,8-dihydropterin => Dihydropteroate. 6-(Hydroxymethyl)-7,8-dihydropterin + 4-Aminobenzoate <=> Dihydropteroate + H2O (R03066, EC 2.5.1.15). Catalysed by dihydropteroate synthase: folP (F7R28_15345).
Step 10: From the product of step 8: 6-Hydroxymethyl-7,8-dihydropterin diphosphate => Dihydropteroate. 6-Hydroxymethyl-7,8-dihydropterin diphosphate + 4-Aminobenzoate <=> Diphosphate + Dihydropteroate (R03067, EC 2.5.1.15). Catalysed by dihydropteroate synthase: folP.
Step 11: Dihydropteroate => Dihydrofolate. ATP + Dihydropteroate + L-Glutamate <=> ADP + Orthophosphate + Dihydrofolate (R02237, EC 6.3.2.12, 6.3.2.17). Catalysed by dihydrofolate synthase / folylpolyglutamate synthase: folC (F7R28_08605).
Step 12: Dihydrofolate <=> Tetrahydrofolate. Tetrahydrofolate + NAD+ <=> Dihydrofolate + NADH + H+ (R00936, EC 1.5.1.3). Catalysed by dihydrofolate reductase: F7R28_09655. Alternatively: Tetrahydrofolate + NADP+ <=> Dihydrofolate + NADPH + H+ (R00939, EC 1.5.1.3). Catalysed by dihydrofolate reductase: F7R28_09655.

[PreQ1 biosynthesis, GTP => 7-Aminomethyl-7-deazaguanine (module M00988, complete in this genome)]
Step 1: GTP => Formamidopyrimidine nucleoside triphosphate. Reaction R00428 (F7R28_19920), as in step 1 of module M00126.
Step 2: Formamidopyrimidine nucleoside triphosphate => 2,5-Diaminopyrimidine nucleoside triphosphate. Reaction R05046 (F7R28_19920), as in step 2 of module M00126.
Step 3: 2,5-Diaminopyrimidine nucleoside triphosphate => 2,5-Diamino-6-(5'-triphosphoryl-3',4'-trihydroxy-2'-oxopentyl)-amino-4-oxopyrimidine. Reaction R05048 (F7R28_19920), as in step 3 of module M00126.
Step 4: 2,5-Diamino-6-(5'-triphosphoryl-3',4'-trihydroxy-2'-oxopentyl)-amino-4-oxopyrimidine => 7,8-Dihydroneopterin 3'-triphosphate. Reaction R04639 (F7R28_19920), as in step 4 of module M00126.
Step 5: 7,8-Dihydroneopterin 3'-triphosphate => 6-Carboxy-5,6,7,8-tetrahydropterin. 7,8-Dihydroneopterin 3'-triphosphate + H2O <=> 6-Carboxy-5,6,7,8-tetrahydropterin + Acetaldehyde + Triphosphate (R09959, EC 4.1.2.50). Catalysed by 6-pyruvoyltetrahydropterin/6-carboxytetrahydropterin synthase: F7R28_08290.
Step 6: 6-Carboxy-5,6,7,8-tetrahydropterin => 7-Carboxy-7-carbaguanine. 6-Carboxy-5,6,7,8-tetrahydropterin <=> 7-Carboxy-7-carbaguanine + Ammonia (R10002, EC 4.3.99.3). Catalysed by 7-carboxy-7-deazaguanine synthase: queE (F7R28_08285).
Step 7: 7-Carboxy-7-carbaguanine => 7-Cyano-7-carbaguanine. 2 ATP + Ammonia + 7-Carboxy-7-carbaguanine <=> 2 AMP + 2 Diphosphate + 7-Cyano-7-carbaguanine (R09978, EC 6.3.4.20). Catalysed by 7-cyano-7-deazaguanine synthase: queC (F7R28_20630).
Step 8: 7-Cyano-7-carbaguanine => 7-Aminomethyl-7-carbaguanine. 7-Aminomethyl-7-carbaguanine + 2 NADP+ <=> 7-Cyano-7-carbaguanine + 2 NADPH + 2 H+ (R07605, EC 1.7.1.13). Catalysed by 7-cyano-7-deazaguanine reductase: queF (F7R28_18845).

[Molybdenum cofactor biosynthesis, GTP => molybdenum cofactor (module M00880, complete in this genome)]
Step 1: GTP => (8S)-3',8-Cyclo-7,8-dihydroguanosine 5'-triphosphate. GTP + S-Adenosyl-L-methionine + Reduced acceptor <=> (8S)-3',8-Cyclo-7,8-dihydroguanosine 5'-triphosphate + 5'-Deoxyadenosine + L-Methionine + Acceptor (R09394, EC 4.1.99.22). Catalysed by GTP 3',8-cyclase: moaA (F7R28_14920).
Step 2: (8S)-3',8-Cyclo-7,8-dihydroguanosine 5'-triphosphate => Precursor Z. (8S)-3',8-Cyclo-7,8-dihydroguanosine 5'-triphosphate + H2O <=> Precursor Z + Diphosphate (R11372, EC 4.6.1.17). Catalysed by cyclic pyranopterin monophosphate synthase: moaC (F7R28_01675).
Step 3: Precursor Z => Molybdopterin. Precursor Z + 2 Thiocarboxy-[sulfur-carrier protein] <=> Molybdopterin + 2 Sulfur-carrier protein (R09395, EC 2.8.1.12). Catalysed by molybdopterin synthase catalytic subunit: F7R28_11300.
Step 4: Molybdopterin => Adenylated molybdopterin. ATP + Molybdopterin <=> Diphosphate + Adenylated molybdopterin (R09726, EC 2.7.7.75). Catalysed by molybdopterin adenylyltransferase: F7R28_16985.
Step 5: Adenylated molybdopterin => Molybdoenzyme molybdenum cofactor. Adenylated molybdopterin + Molybdate <=> Molybdoenzyme molybdenum cofactor + AMP + H2O (R09735, EC 2.10.1.1). Catalysed by molybdopterin molybdotransferase: F7R28_11285, F7R28_14930.

[Further reactions]
* GTP => 2,5-Diamino-6-(5-phospho-D-ribosylamino)pyrimidin-4(3H)-one. GTP + 4 H2O <=> Formate + 2,5-Diamino-6-(5-phospho-D-ribosylamino)pyrimidin-4(3H)-one + 2 Orthophosphate (R00425, EC 3.5.4.25). Catalysed by 3,4-dihydroxy 2-butanone 4-phosphate synthase / GTP cyclohydrolase II: ribB (F7R28_10395).
* 7,8-Dihydroneopterin 3'-triphosphate => 6-Pyruvoyltetrahydropterin. 7,8-Dihydroneopterin 3'-triphosphate <=> 6-Pyruvoyltetrahydropterin + Triphosphate (R04286, EC 4.2.3.12). Catalysed by 6-pyruvoyltetrahydropterin/6-carboxytetrahydropterin synthase: F7R28_08290.
* 7,8-Dihydroneopterin => 7,8-Dihydroxanthopterin. 7,8-Dihydroneopterin + Oxygen <=> 7,8-Dihydroxanthopterin + Formate + Glycolaldehyde (R11037, EC 1.13.11.81). Catalysed by 7,8-dihydroneopterin aldolase/epimerase/oxygenase: F7R28_21040.
* 7,8-Dihydroneopterin <=> 7,8-Dihydromonapterin (R11073, EC 5.1.99.8). Catalysed by 7,8-dihydroneopterin aldolase/epimerase/oxygenase: F7R28_21040.
* Dihydrofolate <=> Folate. Dihydrofolate + NAD+ <=> Folate + NADH + H+ (R02235, EC 1.5.1.3). Catalysed by dihydrofolate reductase: F7R28_09655.
* Folate => Tetrahydrofolate. Tetrahydrofolate + 2 NAD+ <=> Folate + 2 NADH + 2 H+ (R00937, EC 1.5.1.3). Catalysed by dihydrofolate reductase: F7R28_09655.
* Tetrahydrofolate <=> THF-L-glutamate. ATP + Tetrahydrofolate + L-Glutamate <=> ADP + Orthophosphate + THF-L-glutamate (R00942, EC 6.3.2.17). Catalysed by dihydrofolate synthase / folylpolyglutamate synthase: folC.
* Folate => Tetrahydrofolate. Tetrahydrofolate + 2 NADP+ <=> Folate + 2 NADPH + 2 H+ (R00940, EC 1.5.1.3). Catalysed by dihydrofolate reductase: F7R28_09655.
* Dihydrofolate <=> Folate. Dihydrofolate + NADP+ <=> Folate + NADPH + H+ (R02236, EC 1.5.1.3). Catalysed by dihydrofolate reductase: F7R28_09655.
* Tetrahydrobiopterin => 4a-Hydroxytetrahydrobiopterin. L-Phenylalanine + Tetrahydrobiopterin + Oxygen <=> L-Tyrosine + 4a-Hydroxytetrahydrobiopterin (R07211, EC 1.14.16.1). Catalysed by phenylalanine-4-hydroxylase: F7R28_00315.
* 4a-Hydroxytetrahydrobiopterin => Dihydrobiopterin. 4a-Hydroxytetrahydrobiopterin <=> Dihydrobiopterin + H2O (R04734, EC 4.2.1.96). Catalysed by 4a-hydroxytetrahydrobiopterin dehydratase: F7R28_08880.
* 7,8-Dihydrobiopterin => Tetrahydrobiopterin. Tetrahydrobiopterin + NADP+ <=> 7,8-Dihydrobiopterin + NADPH + H+ (R11765, EC 1.5.1.3). Catalysed by dihydrofolate reductase: F7R28_09655.
* Molybdoenzyme molybdenum cofactor => Guanylyl molybdenum cofactor. Molybdoenzyme molybdenum cofactor + GTP <=> Guanylyl molybdenum cofactor + Diphosphate (R11581, EC 2.7.7.77). Catalysed by molybdenum cofactor guanylyltransferase: mobA (F7R28_14925).
* Molybdoenzyme molybdenum cofactor => Cytidylyl molybdenum cofactor. Molybdoenzyme molybdenum cofactor + CTP <=> Cytidylyl molybdenum cofactor + Diphosphate (R11582, EC 2.7.7.76). Catalysed by molybdenum cofactor cytidylyltransferase: F7R28_17970.
* Chorismate => 4-Amino-4-deoxychorismate. Chorismate + L-Glutamine <=> 4-Amino-4-deoxychorismate + L-Glutamate (R01716, EC 2.6.1.85). Catalysed by para-aminobenzoate synthetase / 4-amino-4-deoxychorismate lyase: pabB (F7R28_19745).
* 4-Amino-4-deoxychorismate => 4-Aminobenzoate. 4-Amino-4-deoxychorismate <=> 4-Aminobenzoate + Pyruvate (R05553, EC 4.1.3.38). Catalysed by para-aminobenzoate synthetase / 4-amino-4-deoxychorismate lyase: pabB.
* THF-polyglutamate <=> THF-polyglutamate. ATP + THF-polyglutamate(n) + L-Glutamate <=> ADP + Orthophosphate + THF-polyglutamate(n+1) (R04241, EC 6.3.2.17). Catalysed by dihydrofolate synthase / folylpolyglutamate synthase: folC.

[Modules complete in this genome]
* Tetrahydrofolate biosynthesis, GTP => THF (M00126)
* Molybdenum cofactor biosynthesis, GTP => molybdenum cofactor (M00880)
* PreQ1 biosynthesis, GTP => 7-Aminomethyl-7-deazaguanine (M00988)
